Ether lipid metabolism in Homo sapiens
Subsystem of blankName (saracardoso/Metabolic_Models), a genome-scale metabolic model of Homo sapiens. It holds 8 reactions and 40 genes.

- 2-acyl-1-alkyl-sn-glycero-3-phosphate + H2O => 1-alkyl-2-acylglycerol + Pi in the cytosol. MAR07598 (EC 3.1.3.4), encoded by PLPP1 or LPIN2 or PLPPR2 or PLPPR4 or PLPPR3 or LPIN3 or LPIN1 or PLPP2 or PLPP5 or PLPP3 or PLPP4. KEGG R04162; MetaNetX MNXR108700.
- 1-alkyl-2-acylglycerol + CDP-choline => 1-radyl-2-acyl-sn-glycero-3-phosphocholine + CMP + H+ in the cytosol. MAR07600 (EC 2.7.8.2), encoded by CHPT1 or CEPT1. KEGG R07389; MetaNetX MNXR95531.
- 1-radyl-2-acyl-sn-glycero-3-phosphocholine + H2O => 1-organyl-2-lyso-sn-glycero-3-phosphocholine + H+ + fatty acid pool in the cytosol. MAR07615 (EC 3.1.1.4), encoded by PLA2G10 or PLA2G3 or PLA2G4C or PLA2G4A or PLA2G2D or PLA2G12A or PLA2G5 or PLA2G12B or PLA2G2F or PLA2G4D or PLB1 or PLA2G4F or JMJD7-PLA2G4B or PLA2G1B or PLAAT3 or PLA2G6 or PLA2G2C or PLA2G4E or PLA2G2A or PLA2G2E or PLA2G4B. KEGG R07387; MetaNetX MNXR111044. Closed in the default model.
- 1-organyl-2-lyso-sn-glycero-3-phosphocholine + acyl-CoA pool => 1-radyl-2-acyl-sn-glycero-3-phosphocholine + CoA in the cytosol. MAR07614 (EC 2.3.1.23), encoded by LPCAT2 or LPCAT3 or LPCAT1 or LPCAT4. KEGG R03438; MetaNetX MNXR108170. Closed in the default model.
- 1-alkyl-2-acetyl-sn-glycerol + CDP-choline <=> 2-acetyl-1-alkyl-sn-glycero-3-phosphocholine + CMP + H+ in the cytosol. MAR07610 (EC 2.7.8.2), encoded by CHPT1 or CEPT1. KEGG R04321; MetaNetX MNXR108810.
- 2 H+ + 2 NADPH + acyl-CoA pool => CoA + 2 NADP+ + Hydroxy Alkyl Chain in the peroxisome. fatty acyl-CoA reduction, encoded by FAR2 or FAR1. MetaNetX MNXR112893.
- 1-(1-alkenyl)-sn-glycero-3-phosphoethanolamine + acyl-CoA pool => CoA + O-1-alk-1-enyl-2-acyl-sn-glycero-3-phosphoethanolamine in the cytosol. MAR07602 (EC 2.3.1.23), encoded by LPCAT2 or LPCAT3 or LPCAT1 or LPCAT4. KEGG R04413; MetaNetX MNXR108876. Closed in the default model.
- H2O + O-1-alk-1-enyl-2-acyl-sn-glycero-3-phosphoethanolamine => 1-(1-alkenyl)-sn-glycero-3-phosphoethanolamine + H+ + fatty acid pool in the cytosol. MAR07603 (EC 3.1.1.4), encoded by PLA2G10 or PLA2G3 or PLA2G4C or PLA2G4A or PLA2G2D or PLA2G12A or PLA2G5 or PLA2G12B or PLA2G2F or PLA2G4D or PLB1 or PLA2G4F or JMJD7-PLA2G4B or PLA2G1B or PLAAT3 or PLA2G6 or PLA2G2C or PLA2G4E or PLA2G2A or PLA2G2E or PLA2G4B. KEGG R07379; MetaNetX MNXR111036. Closed in the default model.